One subsystem of AGORA2 Sarcina nov ERR2221284, a genome-scale metabolic model of Sarcina nov ERR2221284, version 2.01: 3 reactions and 3 genes.

- crotonoyl-CoA(4-) + proton + Nicotinamide adenine dinucleotide - reduced <-> Butanoyl-CoA + Nicotinamide adenine dinucleotide in the cytosol. acyl-CoA dehydrogenase (butanoyl-CoA) (EC 1.3.8.1), encoded by ERR2221284.contigs.RAST.CDS.2071.
- ATP + Butyrate <-> ADP + Butanoyl phosphate in the cytosol. Butyrate kinase, reversible (EC 2.7.2.7), encoded by ERR2221284.contigs.RAST.CDS.2003.
- Acetoacetyl-CoA + proton + Nicotinamide adenine dinucleotide phosphate - reduced <-> (S)-3-hydroxybutanoyl-CoA(4-) + Nicotinamide adenine dinucleotide phosphate in the cytosol. acetoacetyl-CoA reductase (EC 1.1.1.36), encoded by ERR2221284.contigs.RAST.CDS.2074.

Subsystem: Butanoate metabolism